16bestgem Phytophthora infestans: L-phenylalanine degradation III
Organism: Phytophthora infestans
3 reactions and 55 genes.

1. L-phenylalanine:pyruvate aminotransferase
   L-phenylalanine + pyruvate <=> 3-phenyl-2-oxopropanoate + L-alanine  (cytosol)
   Genes: (PITG_03678T0) or (PITG_10590T0)

2. L-Phenylalanine:2-oxoglutarate aminotransferase
   L-phenylalanine + 2-oxoglutarate <=> 3-phenyl-2-oxopropanoate + L-glutamate  (cytosol)
   Genes: (PITG_02256T0) or (PITG_01188T0 and PITG_01195T0) or (PITG_01193T0) or (PITG_08888T0 and PITG_08901T0 and PITG_17571T0 and PITG_14156T0 and PITG_08890T0) or (PITG_03755T0) or (PITG_10610T0) or (PITG_09778T0)

3. Phenylethylalcohol:NAD+ oxidoreductase
   2-phenylethanol + NAD+ <=> H+ + phenylacetaldehyde + NADH  (cytosol)
   Genes: (PITG_20629T0) or (PITG_02902T0 and PITG_02899T0 and PITG_02901T0) or (PITG_17850T0 and PITG_21743T0 and PITG_23241T0 and PITG_08869T0 and PITG_00972T0 and PITG_22864T0 and PITG_02188T0 and PITG_21744T0 and PITG_08841T0 and PITG_08843T0 and PITG_08842T0 and PITG_11623T0 and PITG_21585T0 and PITG_08846T0 and PITG_17046T0 and PITG_08850T0 and PITG_10855T0 and PITG_08867T0 and PITG_17045T0 and PITG_08866T0 and PITG_08803T0 and PITG_08845T0 and PITG_08844T0) or (PITG_02428T0) or (PITG_05373T0) or (PITG_10290T0 and PITG_11293T0 and PITG_10292T0 and PITG_10293T0 and PITG_11294T0 and PITG_11295T0) or (PITG_17850T0 and PITG_21743T0 and PITG_11293T0 and PITG_11295T0 and PITG_23241T0 and PITG_08869T0 and PITG_00972T0 and PITG_22864T0 and PITG_02188T0 and PITG_10292T0 and PITG_21744T0 and PITG_08841T0 and PITG_08843T0 and PITG_08842T0 and PITG_11623T0 and PITG_21585T0 and PITG_08846T0 and PITG_10293T0 and PITG_17046T0 and PITG_11294T0 and PITG_08850T0 and PITG_10855T0 and PITG_08867T0 and PITG_17045T0 and PITG_08866T0 and PITG_08803T0 and PITG_10290T0 and PITG_08845T0 and PITG_08844T0) or (PITG_08679T0 and PITG_08677T0) or (PITG_08266T0 and PITG_10095T0) or (PITG_17667T0) or (PITG_09003T0)

Genes: PITG_03678T0, PITG_10590T0, PITG_02256T0, PITG_01188T0, PITG_01195T0, PITG_01193T0, PITG_08888T0, PITG_08901T0, PITG_17571T0, PITG_14156T0, PITG_08890T0, PITG_03755T0, PITG_10610T0, PITG_09778T0, PITG_20629T0, PITG_02902T0, PITG_02899T0, PITG_02901T0, PITG_17850T0, PITG_21743T0, PITG_23241T0, PITG_08869T0, PITG_00972T0, PITG_22864T0, PITG_02188T0, PITG_21744T0, PITG_08841T0, PITG_08843T0, PITG_08842T0, PITG_11623T0, PITG_21585T0, PITG_08846T0, PITG_17046T0, PITG_08850T0, PITG_10855T0, PITG_08867T0, PITG_17045T0, PITG_08866T0, PITG_08803T0, PITG_08845T0, PITG_08844T0, PITG_02428T0, PITG_05373T0, PITG_10290T0, PITG_11293T0, PITG_10292T0, PITG_10293T0, PITG_11294T0, PITG_11295T0, PITG_08679T0, PITG_08677T0, PITG_08266T0, PITG_10095T0, PITG_17667T0, PITG_09003T0